AGORA2 Bacillus cereus BAG6O 1: ROS detoxification
Organism: Bacillus cereus BAG6O 1
3 reactions and 21 genes.

1. Superoxide Dismutase (SPODM), EC 1.15.1.1
   2 H+ + 2 superoxide => Hydrogen peroxide + O2  (cytosol)
   Genes: (IEK_RS06230 or IEK_RS00625) or IEK_RS19670 or IEK_RS03140

2. hydrogen peroxide reductase (thioredoxin) (THIORDXi), EC 1.11.1.7
   Hydrogen peroxide + Reduced thioredoxin => 2 H2O + Oxidized thioredoxin  (cytosol)
   Genes: WP_000448627.1 or IEK_RS16515 or IEK_RS22930 or IEK_RS24610 or WP_001053277.1 or WP_000634894.1 or IEK_RS20075 or IEK_RS02750 or IEK_RS05095 or IEK_RS16025 or WP_000841321.1

3. Hydrogen-Peroxide:Hydrogen-Peroxide Oxidoreductase Ec:1.11.1.6 (r0010)
   2 Hydrogen peroxide => 2 H2O + O2  (cytosol)
   Genes: (WP_001003628.1 or WP_001069194.1 or WP_001069169.1 or IEK_RS21260 or IEK_RS27890 or IEK_RS12405) or (WP_001003628.1 or WP_001069194.1 or WP_001069169.1 or IEK_RS21260 or IEK_RS27890 or IEK_RS12405)

Genes: IEK_RS06230, IEK_RS00625, IEK_RS19670, IEK_RS03140, WP_000448627.1, IEK_RS16515, IEK_RS22930, IEK_RS24610, WP_001053277.1, WP_000634894.1, IEK_RS20075, IEK_RS02750, IEK_RS05095, IEK_RS16025, WP_000841321.1, WP_001003628.1, WP_001069194.1, WP_001069169.1, IEK_RS21260, IEK_RS27890, IEK_RS12405